Cardiolipin Biosynthesis CL(22:5(7Z,10Z,13Z,16Z,19Z)/14:0/20:4(5Z,8Z,11Z,14Z)/22:5(4Z,7Z,10Z,13Z,16Z)) (SMP0673716)

Organism: Rattus norvegicus
Category: Metabolite Pathway / Metabolic

Summary
Cardiolipin (CL) is an important component of the inner mitochondrial membrane where it constitutes about 20% of the total lipid composition. It is essential for the optimal function of numerous enzymes that are involved in mitochondrial energy metabolism (Wikipedia). Cardiolipin biosynthesis occurs mainly in the mitochondria, but there also exists an alternative synthesis route for CDP-diacylglycerol that takes place in the endoplasmic reticulum. This second route may supplement this pathway. All membrane-localized enzymes are coloured dark green in the image. First, dihydroxyacetone phosphate (or glycerone phosphate) from glycolysis is used by the cytosolic enzyme glycerol-3-phosphate dehydrogenase [NAD(+)] to synthesize sn-glycerol 3-phosphate. Second, the mitochondrial outer membrane enzyme glycerol-3-phosphate acyltransferase esterifies an acyl-group to the sn-1 position of sn-glycerol 3-phosphate to form 1-acyl-sn-glycerol 3-phosphate (lysophosphatidic acid or LPA). Third, the enzyme 1-acyl-sn-glycerol-3-phosphate acyltransferase converts LPA into phosphatidic acid (PA or 1,2-diacyl-sn-glycerol 3-phosphate) by esterifying an acyl-group to the sn-2 position of the glycerol backbone. PA is then transferred to the inner mitochondrial membrane to continue cardiolipin synthesis. Fourth, magnesium-dependent phosphatidate cytidylyltransferase catalyzes the conversion of PA into CDP-diacylglycerol. Fifth, CDP-diacylglycerol--glycerol-3-phosphate 3-phosphatidyltransferase synthesizes phosphatidylglycerophosphate (PGP). Sixth, phosphatidylglycerophosphatase and protein-tyrosine phosphatase dephosphorylates PGP to form phosphatidylglycerol (PG). Last, cardiolipin synthase catalyzes the synthesis of cardiolipin by transferring a phosphatidyl group from a second CDP-diacylglycerol to PG. It requires a divalent metal cation cofactor.

References
PMID 15057822, PMID 22673903, PMID 15489334, PMID 15632090